Urea cycle in Vibrio furnissii NCTC 11218
Subsystem of AGORA2 Vibrio furnissii NCTC 11218, a genome-scale metabolic model of Vibrio furnissii NCTC 11218, version 2.01. It holds 7 reactions and 9 genes.

reaction | equation | compartment | EC | gene rule | PMID
N-acetylglutamate synthase | Acetyl-CoA + L-glutamate → N-acetyl-L-glutamate(2-) + CoA + H+ | cytosol | 2.3.1.1 | 903510.3.peg.2745 | -
Acetylornithine deacetylase, reversible | N(2)-acetyl-L-ornithine + H2O ⇌ Acetate + Ornithine | cytosol | 3.5.1.14, 3.5.1.16 | g.3645.peg.4409 or g.3645.peg.2546 | -
ornithine carbamoyltransferase | Carbamoyl phosphate + Ornithine ⇌ L-citrulline + H+ + phosphate | cytosol | 2.1.3.3 | g.3645.peg.4365 or g.3645.peg.4387 | -
Ornithine Decarboxylase | H+ + Ornithine → CO2 + Putrescine | cytosol | 4.1.1.17 | g.3645.peg.3108 | -
N-acetyl-g-glutamyl-phosphate reductase | 2-acetamido-5-oxopentanoate + NADP+ + phosphate ⇌ N-acetyl-L-gamma-glutamyl phosphate(3-) + H+ + NADPH | cytosol | 1.2.1.38 | 903510.3.peg.590 | -
Arginase | L-arginine + H2O → Ornithine + Urea | cytosol | 3.5.3.1 | g.3645.peg.2067 or g.3645.peg.3616 | -
L-Glutamate 5-Semialdehyde Dehydratase (Spontaneous) | L-Glutamate 5-semialdehyde → 1-Pyrroline-5-carboxylate + H2O + H+ | cytosol | - | - | -